One subsystem of 1262696.0 (lanl/friendlyNets), a genome-scale metabolic model of Alistipes sp. CAG:514: 19 reactions and 11 genes.
The model file names no subsystems; reactions are grouped by the subsystem or pathway that their identifiers have in BiGG, VMH, KEGG or MetaCyc, so a group may be only a fragment of its pathway.

1. D-glycero-beta-D-manno-heptose-7-phosphate aldose-ketose-isomerase, EC 5.3.1.28
   Sedoheptulose7-phosphate ⇌ D-Glycero-D-manno-heptose7-phosphate  (cytosol)
   Genes: CCX51451.1

2. ATP:D-glycero-beta-D-manno-heptose 7-phosphate 1-phosphotransferase, EC 2.7.1.167
   ATP + D-Glycero-D-manno-heptose7-phosphate → D-Glycero-D-manno-heptose1-7-bisphosphate + ADP + H+  (cytosol)

3. D-glycero-beta-D-manno-heptose 1,7-bisphosphate 7-phosphohydrolase, EC 3.1.3.82
   H2O + D-Glycero-D-manno-heptose1-7-bisphosphate → D-Glycero-D-manno-heptose1-phosphate + Phosphate  (cytosol)

4. ATP:D-glycero-beta-D-manno-heptose 1-phosphate adenylyltransferase, EC 2.7.7.70
   ATP + D-Glycero-D-manno-heptose1-phosphate → ADP-D-glycero-D-manno-heptose + PPi  (cytosol)

5. ADP-D-glycero-D-manno-heptose 6-epimerase, EC 5.1.3.20
   ADP-D-glycero-D-manno-heptose → ADP-L-glycero-D-manno-heptose  (cytosol)

6. (R)-3-Hydroxytetradecanoly-[acyl-carrier-protein]:UDP-N-acetyl-glucosamine 3-O-(3-hydroxytetradecanoyl)transferase, EC 2.3.1.129
   UDP-N-acetylglucosamine + H+ + HMA → UDP-3-O-(beta-hydroxymyristoyl)-N-acetylglucosamine + ACP  (cytosol)
   Genes: CCX52402.1 or CCX52954.1

7. UDP-3-O-[(3R)-3-hydroxymyristoyl]-N-acetylglucosamine amidohydrolase, EC 3.5.1.108
   UDP-3-O-(beta-hydroxymyristoyl)-N-acetylglucosamine + H2O ⇌ Acetate + UDP-3-O-(beta-hydroxymyristoyl)-D-glucosamine  (cytosol)
   Genes: CCX52953.1

8. (3R)-3-hydroxymyristoyl-[acyl-carrier protein]:UDP-3-O-[(3R)-3-hydroxymyristoyl]-alpha-D-glucosamine N-acetyltransferase, EC 2.3.1.191
   UDP-3-O-(beta-hydroxymyristoyl)-D-glucosamine + HMA → UDP-2,3-bis(3-hydroxytetradecanoyl)glucosamine + ACP  (cytosol)
   Genes: CCX52952.1

9. UDP-2,3-bis(3-hydroxytetradecanoyl)glucosamine:2,3-bis-(3-hydroxytetradecanoyl)-alpha-D-glucosaminyl-1-phosphate 2,3-bis(3-hydroxytetradecanoyl)-glucosaminyltransferase, EC 2.4.1.182
   UDP-2,3-bis(3-hydroxytetradecanoyl)glucosamine + Lipid X ⇌ UDP + Lipid A disaccharide  (cytosol)
   Genes: CCX52193.1 or CCX51331.1

10. ATP:2,3,2',3'-tetrakis(3-hydroxytetradecanoyl)-D-glucosaminyl-beta-D-1,6-glucosaminyl-alpha-phosphate 4-O'-phosphotransferase, EC 2.7.1.130
   Lipid A disaccharide + ATP → Lipid IV(A) + ADP + H+  (cytosol)
   Genes: CCX51539.1

11. CMP-3-deoxy-D-manno-oct-2-ulosonate:lipid IVA 3-deoxy-D-manno-oct-2-ulosonate transferase, EC 2.4.99.12
   CMP-KDO + Lipid IV(A) → CMP + H+ + KDO-lipid IV(A)  (cytosol)

12. CMP-3-deoxy-D-manno-oct-2-ulosonate:(KDO)-lipid IVA 3-deoxy-D-manno-oct-2-ulosonate transferase, EC 2.4.99.13
   KDO-lipid IV(A) + CMP-KDO → CMP + H+ + kdo2-lipid iva  (cytosol)

13. Endotoxin Synthesis (lauroyl transferase), EC 2.3.1.-, 2.3.1.241
   kdo2-lipid iva + Dodecanoyl-ACP → Lauroyl-KDO2-lipid IV(A) + ACP  (cytosol)
   Genes: CCX51815.1

14. Endotoxin Synthesis (myristoyl transferase), EC 2.3.1.-
   Lauroyl-KDO2-lipid IV(A) + Myristoyl-ACP → kdo2-lipid a + ACP  (cytosol)

15. UDP-2,3-bis[(3R)-3-hydroxymyristoyl]-alpha-D-glucosamine 2,3-bis[(3R)-3-hydroxymyristoyl]-beta-D-glucosaminyl 1-phosphate phosphohydrolase, EC 3.6.1.54
   H2O + UDP-2,3-bis(3-hydroxytetradecanoyl)glucosamine → 2 H+ + UMP + Lipid X  (cytosol)
   Genes: CCX52408.1

16. D-glycero-alpha-D-manno-heptose 7-phosphate aldose-ketose-isomerase, EC 5.3.1.28
   Sedoheptulose7-phosphate ⇌ (5R)-5-[(1R)-1-hydroxy-2-(phosphonatooxy)ethyl]-alpha-D-lyxopyranose  (cytosol)
   Genes: CCX51451.1

17. phosphoenolpyruvate:D-arabinose-5-phosphate C-(1-carboxyvinyl)transferase (phosphate-hydrolysing, 2-carboxy-2-oxoethyl-forming), EC 2.5.1.55, 4.1.2.16
   H2O + Phosphoenolpyruvate + D-Arabinose5-phosphate → Phosphate + 3-Deoxy-D-manno-octulosonate8-phosphate  (cytosol)

18. 3-Deoxy-D-manno-octulosonate-8-phosphate 8-phosphohydrolase, EC 3.1.3.45
   3-Deoxy-D-manno-octulosonate8-phosphate + H2O → KDO + Phosphate  (cytosol)
   Genes: CCX51937.1

19. CTP:3-deoxy-D-manno-octulosonate cytidylyltransferase, EC 2.7.7.38
   CTP + KDO → PPi + H+ + CMP-KDO  (cytosol)

Subsystem: Lipopolysaccharide biosynthesis